Merdicola_sp001915925_corn_gapFilled_adapted (ParkinsonLab/Chicken_microbiome): stearate biosynthesis II (bacteria and plants)
Organism: an organism or community that the file does not name
39 reactions and 4 genes.

- H+ + NADH + But-2-enoyl-[acyl-carrier protein] => NAD + Butyryl-ACP in the cytosol. Butyryl-[acyl-carrier protein]:malonyl-CoA C-acyltransferase(decarboxylating, oxoacyl- and enoyl-reducing) (EC 1.3.1.9), encoded by k141_553_3941_4840 or k141_900_639_1403.
- H+ + Butyryl-ACP + Malonyl-acyl-carrierprotein- => CO2 + 3-Oxohexanoyl-[acp] + ACP in the cytosol. butyryl-[acyl-carrier protein]:malonyl-[acyl-carrier-protein] C-acyltransferase (decarboxylating) (EC 2.3.1.180), encoded by k141_553_3941_4840 or k141_690_125_1039.
- NADP + D-3-Hydroxyhexanoyl-[acp] <=> H+ + NADPH + 3-Oxohexanoyl-[acp] in the cytosol. (3R)-3-Hydroxyhexanoyl-[acyl-carrier-protein]:NADP+ oxidoreductase (EC 2.3.1.85, 2.3.1.86), encoded by k141_553_3941_4840.
- H+ + NADH + (2E)-Dodecenoyl-[acp] => NAD + Dodecanoyl-ACP in the cytosol. Dodecanoyl-[acyl-carrier protein]:malonyl-CoA C-acyltransferase(decarboxylating, oxoacyl- and enoyl-reducing) (EC 1.3.1.9), encoded by k141_553_3941_4840 or k141_900_639_1403.
- H+ + Dodecanoyl-ACP + Malonyl-acyl-carrierprotein- => CO2 + 3-oxotetradecanoyl-acp + ACP in the cytosol. dodecanoyl-[acyl-carrier-protein]:malonyl-[acyl-carrier-protein] C-acyltransferase (decarboxylating) (EC 2.3.1.180), encoded by k141_553_3941_4840 or k141_690_125_1039.
- NADP + HMA <=> H+ + NADPH + 3-oxotetradecanoyl-acp in the cytosol. (3R)-3-Hydroxytetradecanoyl-[acyl-carrier-protein]:NADP+ oxidoreductase (EC 2.3.1.85, 2.3.1.86), encoded by k141_553_3941_4840.
- H2O + Dodecanoyl-ACP => H+ + ACP + ddca in the cytosol. Dodecanoyl-[acyl-carrier-protein] hydrolase (EC 3.1.2.21), encoded by k141_812_1557_3485.
- D-3-Hydroxyhexanoyl-[acp] <=> H2O + (2E)-Hexenoyl-[acp] in the cytosol. (3R)-3-Hydroxybutanoyl-[acyl-carrier-protein] hydro-lyase (EC 2.3.1.85, 2.3.1.86), encoded by k141_553_3941_4840.
- H+ + NADH + (2E)-Hexenoyl-[acp] => NAD + Hexanoyl-ACP in the cytosol. Hexanoyl-[acyl-carrier protein]:malonyl-CoA C-acyltransferase(decarboxylating, oxoacyl- and enoyl-reducing) (EC 1.3.1.9), encoded by k141_553_3941_4840 or k141_900_639_1403.
- H+ + Hexanoyl-ACP + Malonyl-acyl-carrierprotein- => CO2 + 3-oxooctanoyl-acp + ACP in the cytosol. hexanoyl-[acyl-carrier protein]:malonyl-[acyl-carrier-protein] C-acyltransferase (decarboxylating) (EC 2.3.1.180), encoded by k141_553_3941_4840 or k141_690_125_1039.
- NADP + (R)-3-Hydroxyoctanoyl-[acyl-carrier protein] <=> H+ + NADPH + 3-oxooctanoyl-acp in the cytosol. (3R)-3-Hydroxyoctanoyl-[acyl-carrier-protein]:NADP+ oxidoreductase (EC 2.3.1.85, 2.3.1.86), encoded by k141_553_3941_4840.
- R-3-hydroxypalmitoyl-acyl-carrierprotein- <=> H2O + (2E)-Hexadecenoyl-[acp] in the cytosol. (3R)-3-Hydroxypalmitoyl-[acyl-carrier-protein] hydro-lyase (EC 2.3.1.85, 2.3.1.86), encoded by k141_553_3941_4840.
- H+ + NADH + (2E)-Hexadecenoyl-[acp] => NAD + hexadecanoyl-acp in the cytosol. Hexadecanoyl-[acyl-carrier protein]:malonyl-CoA C-acyltransferase(decarboxylating, oxoacyl- and enoyl-reducing) (EC 1.3.1.9), encoded by k141_553_3941_4840 or k141_900_639_1403.
- H+ + NADH + (2E)-Hexadecenoyl-[acp] => NAD + Palmitoyl-ACP in the cytosol. trans hexadecenoyl-[acp] reductase (EC 1.3.1.9), encoded by k141_900_639_1403.
- (R)-3-Hydroxyoctanoyl-[acyl-carrier protein] => H2O + (2E)-Octenoyl-[acp] in the cytosol. (3R)-3-Hydroxybutanoyl-[acyl-carrier-protein] hydro-lyase (EC 2.3.1.85, 2.3.1.86), encoded by k141_553_3941_4840.
- H+ + NADH + (2E)-Octenoyl-[acp] => NAD + Octanoyl-ACP in the cytosol. Octanoyl-[acyl-carrier protein]:malonyl-CoA C-acyltransferase(decarboxylating, oxoacyl- and enoyl-reducing) (EC 1.3.1.9), encoded by k141_553_3941_4840 or k141_900_639_1403.
- H+ + Octanoyl-ACP + Malonyl-acyl-carrierprotein- => CO2 + 3-oxodecanoyl-acp + ACP in the cytosol. Octanoyl-[acyl-carrier protein]:malonyl-[acyl-carrier-protein] C-acyltransferase (decarboxylating) (EC 2.3.1.180), encoded by k141_553_3941_4840 or k141_690_125_1039.
- H+ + NADPH + 3-oxodecanoyl-acp => NADP + (R)-3-Hydroxydecanoyl-[acyl-carrier protein] in the cytosol. (3R)-3-Hydroxydecanoyl-[acyl-carrier-protein]:NADP+ oxidoreductase (EC 2.3.1.85, 2.3.1.86), encoded by k141_553_3941_4840.
- (R)-3-Hydroxydecanoyl-[acyl-carrier protein] <=> H2O + (2E)-Decenoyl-[acp] in the cytosol. (3R)-3-Hydroxybutanoyl-[acyl-carrier-protein] hydro-lyase (EC 2.3.1.85, 2.3.1.86), encoded by k141_553_3941_4840.
- H+ + NADH + (2E)-Decenoyl-[acp] => NAD + Decanoyl-ACP in the cytosol. Decanoyl-[acyl-carrier protein]:malonyl-CoA C-acyltransferase(decarboxylating, oxoacyl- and enoyl-reducing) (EC 1.3.1.9), encoded by k141_553_3941_4840 or k141_900_639_1403.
- H+ + Decanoyl-ACP + Malonyl-acyl-carrierprotein- => CO2 + 3-oxododecanoyl-acp + ACP in the cytosol. Decanoyl-[acyl-carrier protein]:malonyl-[acyl-carrier-protein] C-acyltransferase (decarboxylating) (EC 2.3.1.180), encoded by k141_553_3941_4840 or k141_690_125_1039.
- NADP + D-3-Hydroxydodecanoyl-[acp] <=> H+ + NADPH + 3-oxododecanoyl-acp in the cytosol. (3R)-3-Hydroxydodecanoyl-[acyl-carrier-protein]:NADP+ oxidoreductase (EC 2.3.1.85, 2.3.1.86), encoded by k141_553_3941_4840.
- H2O + Decanoyl-ACP => H+ + ACP + Decanoate in the cytosol. fatty-acyl-ACP hydrolase (EC 3.1.2.14), no gene assigned.
- H2O + Octanoyl-ACP => H+ + ACP + octanoate in the cytosol. fatty-acyl-ACP hydrolase (EC 3.1.2.14), no gene assigned.
- HMA <=> H2O + (2E)-Tetradecenoyl-[acp] in the cytosol. (3R)-3-Hydroxypalmitoyl-[acyl-carrier-protein] hydro-lyase (EC 2.3.1.85, 2.3.1.86), encoded by k141_553_3941_4840.
- H+ + NADH + (2E)-Tetradecenoyl-[acp] => NAD + Myristoyl-ACP in the cytosol. Tetradecanoyl-[acyl-carrier protein]:malonyl-CoA C-acyltransferase(decarboxylating, oxoacyl- and enoyl-reducing) (EC 1.3.1.9), encoded by k141_553_3941_4840 or k141_900_639_1403.
- H+ + Myristoyl-ACP + Malonyl-acyl-carrierprotein- => CO2 + 3-oxohexadecanoyl-acp + ACP in the cytosol. Tetradecanoyl-[acyl-carrier protein]:malonyl-[acyl-carrier-protein] C-acyltransferase (decarboxylating) (EC 2.3.1.180), encoded by k141_553_3941_4840 or k141_690_125_1039.
- NADP + R-3-hydroxypalmitoyl-acyl-carrierprotein- <=> H+ + NADPH + 3-oxohexadecanoyl-acp in the cytosol. (3R)-3-Hydroxypalmitoyl-[acyl-carrier-protein]:NADP+ oxidoreductase (EC 2.3.1.85, 2.3.1.86), encoded by k141_553_3941_4840.
- H2O + Myristoyl-ACP => H+ + ACP + Myristic acid in the cytosol. fatty-acyl-ACP hydrolase (EC 3.1.2.14), no gene assigned.
- NADP + (R)-3-Hydroxybutanoyl-[acyl-carrier protein] <=> H+ + NADPH + Acetoacetyl-ACP in the cytosol. (3R)-3-Hydroxybutanoyl-[acyl-carrier protein]:NADP+ oxidoreductase (EC 2.3.1.85, 2.3.1.86), encoded by k141_553_3941_4840.
- H+ + Malonyl-acyl-carrierprotein- + Acetyl-ACP => CO2 + Acetoacetyl-ACP + ACP in the cytosol. Acyl-[acyl-carrier-protein]:malonyl-[acyl-carrier-protein] C-acyltransferase (decarboxylating) (EC 2.3.1.180), encoded by k141_553_3941_4840 or k141_690_125_1039.
- H+ + NADH + trans-2,3-Dehydroacyl-[acyl-carrier protein] => NAD + Acyl-[acyl-carrier protein] in the cytosol. acyl-[acyl-carrier-protein]:NAD+ oxidoreductase (EC 1.3.1.9), encoded by k141_900_639_1403.
- H+ + NADH + (2E)-Octadecenoyl-[acp] => NAD + Stearoyl-[acyl-carrier protein] in the cytosol. rxn07579 (EC 1.3.1.9), encoded by k141_900_639_1403.
- H2O + Stearoyl-[acyl-carrier protein] => H+ + ACP + ocdca in the cytosol. RXN-9548 (EC 3.1.2.14), no gene assigned.
- H+ + NADH + trans-3-cis-5-dodecenoyl-[acyl-carrier protein] <=> NAD + cis-dodec-5-enoyl-[acyl-carrier protein] in the cytosol. enoyl-[acyl-carrier-protein] reductase (NADH) (n-C12:1) (EC 1.3.1.9), encoded by k141_900_639_1403.
- H+ + NADH + trans-3-cis-7-myristoleoyl-[acyl-carrier protein] <=> NAD + Tetradecenoyl-ACP in the cytosol. enoyl-[acyl-carrier-protein] reductase (NADH) (n-C14:1) (EC 1.3.1.9), encoded by k141_900_639_1403.
- H+ + NADH + trans-3-cis-9-palmitoleoyl-[acyl-carrier protein] <=> NAD + Hexadecenoyl-ACP in the cytosol. enoyl-[acyl-carrier-protein] reductase (NADH) (n-C16:1) (EC 1.3.1.9), encoded by k141_900_639_1403.
- H+ + NADH + trans-3-cis-11-vacceoyl-[acyl-carrier protein] <=> NAD + Octadecenoyl-ACP in the cytosol. enoyl-[acyl-carrier-protein] reductase (NADH) (n-C18:1) (EC 1.3.1.9), encoded by k141_900_639_1403.
- H2O + Octadecanoyl-ACP => H+ + ACP + ocdca in the cytosol. fatty-acyl-ACP hydrolase (EC 3.1.2.14), no gene assigned.

Genes: k141_553_3941_4840, k141_900_639_1403, k141_690_125_1039, k141_812_1557_3485